miBC2022_Anaerotardibacter_muris_CLA_AA_M13-draft (thh32/MiMiC2): L-lysine biosynthesis V
Organism: an organism or community that the file does not name
5 reactions and 3 genes.

1. Isocitrate:NAD+ oxidoreductase (decarboxylating) (rxn00505_c0), EC 1.1.1.286, 1.1.1.41
   NAD + Isocitrate => CO2 + NADH + 2-Oxoglutarate  (cytosol)
   Genes: NODE_1_length_475860_cov_74.251346_14993_13896 and NODE_3_length_236490_cov_50.923722_65041_66135

2. L-2-Aminoadipate:2-oxoglutarate aminotransferase (rxn01423_c0), EC 2.6.1.39
   2-Oxoglutarate + L-2-Aminoadipate <=> L-Glutamate + 2-Oxoadipate  (cytosol)
   Genes: NODE_1_length_475860_cov_74.251346_374863_373733

3. (1R,2S)-1-hydroxybutane-1,2,4-tricarboxylate:NAD+ oxidoreductase (decarboxylating) (rxn01419_c0), EC 1.1.1.87, 1.1.1.286
   NAD + Homoisocitrate => CO2 + NADH + 2-Oxoadipate  (cytosol)
   Genes: NODE_1_length_475860_cov_74.251346_14993_13896 and NODE_3_length_236490_cov_50.923722_65041_66135

4. Isocitrate:NAD+ oxidoreductase (decarboxylating) (rxn15056_c0), EC 1.1.1.87, 1.1.1.286
   NAD + D-threo-Isocitric acid => CO2 + NADH + 2-Oxoglutarate  (cytosol)
   Genes: NODE_1_length_475860_cov_74.251346_14993_13896 and NODE_3_length_236490_cov_50.923722_65041_66135

5. Isocitrate:NAD+ oxidoreductase (decarboxylating) (rxn15057_c0), EC 1.1.1.87, 1.1.1.286
   NAD + D-erythro-Isocitric acid => CO2 + NADH + 2-Oxoglutarate  (cytosol)
   Genes: NODE_1_length_475860_cov_74.251346_14993_13896 and NODE_3_length_236490_cov_50.923722_65041_66135